Phospholipid Biosynthesis CL(14:0/16:1(9Z)/14:0/16:1(9Z)) (SMP0602867)

Organism: Escherichia coli 536
Category: Metabolite Pathway / Metabolic

Description
Phospholipids are membrane components in E. coli. The major phospholipids of E. coli are phosphatidylethanolamine, phosphatidylglycerol, and cardiolipin. All phospholipids contain sn-glycerol-3-phosphate esterified with fatty acids at the sn-1 and sn-2 positions. The reaction starts from a glycerone phosphate (dihydroxyacetone phosphate) produced in glycolysis. The glycerone phosphate is transformed into an sn-glycerol 3-phosphate (glycerol 3 phosphate) by NADPH-driven glycerol-3-phosphate dehydrogenase. sn-Glycerol 3-phosphate is transformed to a 1-acyl-sn-glycerol 3-phosphate (lysophosphatidic acid). This can be achieved by an sn-glycerol-3-phosphate acyltransferase that interacts either with a long-chain acyl-CoA or with an acyl-[acp]. The 1-acyl-sn-glycerol 3-phosphate is transformed into a 1,2-diacyl-sn-glycerol 3-phosphate (phosphatidic acid) through a 1-acylglycerol-3-phosphate O-acyltransferase. This compound is then converted into a CPD-diacylglycerol through a CTP phosphatidate cytididyltransferase. CPD-diacylglycerol can be transformed either into an L-1-phosphatidylserine or an L-1-phosphatidylglycerol-phosphate through a phosphatidylserine synthase or a phosphatidylglycerophosphate synthase, respectively. The L-1-phosphatidylserine transforms into L-1-phosphatidylethanolamine through a phosphatidylserine decarboxylase. On the other hand, L-1-phosphatidylglycerol-phosphate gets transformed into an L-1-phosphatidyl-glycerol through a phosphatidylglycerophosphatase. These 2 products combine to produce a cardiolipin and an ethanolamine. The L-1 phosphatidyl-glycerol can also interact with cardiolipin synthase resulting in a glycerol and a cardiolipin.

References
PMID 8041620, PMID 9278503, PMID 16738553, PMID 10074094, PMID 6251087, PMID 6997313, PMID 1557036, PMID 2995358, PMID 2002065, PMID 9205837, PMID 3042771, PMID 7610040, PMID 3003065, PMID 8195097, PMID 9097040, PMID 2846511, PMID 8940025